AAA278I18_SEED_model (joshamilton/Hamilton_acI_2017), a genome-scale metabolic model of an organism or community that the file does not name: subsystems with one or two reactions
The model file names no subsystems; reactions are grouped by the subsystem or pathway that their identifiers have in BiGG, VMH, KEGG or MetaCyc, so a group may be only a fragment of its pathway.

- Inositol 3-phosphate + H2O → L-Inositol + H+ + Phosphate in the cytosol_0. 1D-myo-Inositol 3-phosphate phosphahydrolase (EC 3.1.3.25), encoded by AAA278I18_CDS_1301.
- L-Inositol + NAD ⇌ H+ + 2-Inosose + NADH in the cytosol_0. myo-Inositol:NAD+ 2-oxidoreductase (EC 1.1.1.18), encoded by AAA278I18_CDS_1439 or AAA278I18_CDS_1347.
Subsystem: Streptomycin biosynthesis

- Glyceraldehyde3-phosphate + H+ + Pyruvate → 1-deoxy-D-xylulose5-phosphate + CO2 in the cytosol_0. 1-Deoxy-D-xylulose-5-phosphate pyruvate-lyase (carboxylating) (EC 2.2.1.7), encoded by AAA278I18_CDS_1315.
- Thiamine phosphate + ATP ⇌ ADP + TPP in the cytosol_0. ATP:thiamin-phosphate phosphotransferase (EC 2.7.4.16), encoded by AAA278I18_CDS_1575.
Subsystem: Thiamine metabolism

- Imidazole acetaldehyde + H2O + NAD → 2 H+ + NADH + 4-Imidazoleacetate in the cytosol_0. Imidazole acetaldehyde:NAD+ oxidoreductase (EC 1.2.1.3), encoded by AAA278I18_CDS_1813 or AAA278I18_CDS_1139 or AAA278I18_CDS_1814.
- phosphoribosylformiminoaicar-phosphate ⇌ phosphoribulosylformimino-AICAR-phosphate in the cytosol_0. N-(5'-Phospho-D-ribosylformimino)-5-amino-1- (EC 5.3.1.16), encoded by AAA278I18_CDS_1757.
Subsystem: Histidine metabolism

- H2O + (R)-S-Lactoylglutathione → H+ + GSH + D-Lactate in the cytosol_0. S-(2-Hydroxyacyl)glutathione hydrolase (EC 3.1.2.6), encoded by AAA278I18_CDS_1061.
- L-Lactate + 2 Cytochrome c3+ ⇌ 2 H+ + Pyruvate + 2 Cytochrome c2+ in the cytosol_0. (S)-Lactate:ferricytochrome-c 2-oxidoreductase (EC 1.1.2.3), encoded by AAA278I18_CDS_1829 or AAA278I18_CDS_1242.
Subsystem: Pyruvate metabolism

- H2O + GTP → H+ + 7,8-Dihydroneopterin 3'-triphosphate + Formate in the cytosol_0. GTP 7,8-8,9-dihydrolase (EC 3.5.4.16), encoded by AAA278I18_CDS_1527.
Subsystem: superpathway of chorismate metabolism

- H2O + Inositol 4-phosphate → L-Inositol + H+ + Phosphate in the cytosol_0. myo-Inositol 4-phosphate phosphahydrolase (EC 3.1.3.25), encoded by AAA278I18_CDS_1301.
- Inositol 1-phosphate + H2O → L-Inositol + H+ + Phosphate in the cytosol_0. myo-Inositol 1-phosphate phosphahydrolase (EC 3.1.3.25), encoded by AAA278I18_CDS_1301.
Subsystem: Inositol phosphate metabolism

- ATP + Riboflavin ⇌ FMN + ADP in the cytosol_0. ATP:riboflavin 5'-phosphotransferase (EC 2.7.1.26), encoded by AAA278I18_CDS_1018 and AAA278I18_CDS_1018.
- ATP + FMN → FAD + PPi in the cytosol_0. ATP:FMN adenylyltransferase (EC 2.7.7.2), encoded by AAA278I18_CDS_1018 and AAA278I18_CDS_1018.
Subsystem: Riboflavin metabolism

- beta-Alanine + ATP + Pantoate → AMP + PAN + PPi in the cytosol_0. Pantoate beta alanine ligase AMP forming (EC 6.3.2.1), encoded by AAA278I18_CDS_1531.
- NAD + CoA + 3-Oxopropanoate ⇌ CO2 + NADH + Acetyl-CoA in the cytosol_0. 3-Oxopropanoate:NAD+ oxidoreductase (decarboxylating, (EC 1.2.1.18), encoded by AAA278I18_CDS_1443.
Subsystem: beta-Alanine metabolism

- NAD + Glycerol ⇌ H+ + NADH + D-Glyceraldehyde in the cytosol_0. Glycerol:NAD+ oxidoreductase (EC 1.1.1.1), encoded by AAA278I18_CDS_1101.
- H2O + NAD + D-Glyceraldehyde → 2 H+ + NADH + Glycerate in the cytosol_0. D-Glyceraldehyde:NAD+ oxidoreductase (EC 1.2.1.3), encoded by AAA278I18_CDS_1813 or AAA278I18_CDS_1139 or AAA278I18_CDS_1814.
Subsystem: Glycerolipid metabolism

- H+ + ATP + Acetoacetate + CoA → AMP + PPi + Acetoacetyl-CoA in the cytosol_0. Acetoacetate:CoA ligase (AMP-forming) (EC 6.2.1.16), encoded by AAA278I18_CDS_1328 and unknown gene.
Subsystem: Butanoate metabolism

- Isopentenyldiphosphate + Geranylgeranyl diphosphate → pendp + PPi in the cytosol_0. GGTT (EC 2.5.1.81), encoded by AAA278I18_CDS_1826.
Subsystem: ophiobolin F biosynthesis

- H2O + Cys-Gly ⇌ L-Cysteine + Glycine in the cytosol_0. membrane alanyl aminopeptidase (EC 3.4.13.3), encoded by AAA278I18_CDS_1795 or AAA278I18_CDS_1925 or (AAA278I18_CDS_1951 or AAA278I18_CDS_1487).
Subsystem: Glutathione metabolism

- 4-Hydroxy-2-oxoglutarate ⇌ Pyruvate + Glyoxalate in the cytosol_0. 4-Hydroxy-2-oxoglutarate glyoxylate-lyase (EC 4.1.1.3), encoded by AAA278I18_CDS_1253 and AAA278I18_CDS_1253.
Subsystem: Glyoxylate and dicarboxylate metabolism

- Glyceraldehyde3-phosphate + D-fructose-6-phosphate ⇌ D-Erythrose4-phosphate + D-Xylulose5-phosphate in the cytosol_0. D-Fructose 6-phosphate:D-glyceraldehyde-3-phosphate glycolaldehyde (EC 2.2.1.1), encoded by AAA278I18_CDS_1915 or AAA278I18_CDS_1781.
- Sedoheptulose 1,7-bisphosphate ⇌ D-Erythrose4-phosphate + Glycerone-phosphate in the cytosol_0. Sedoheptulose 1,7-bisphosphate D-glyceraldehyde-3-phosphate-lyase (EC 4.1.2.13), encoded by AAA278I18_CDS_1709.
Subsystem: Carbon fixation in photosynthetic organisms

- 2,5-Dioxopentanoate + NADP + H2O → 2 H+ + 2-Oxoglutarate + NADPH in the cytosol_0. 2,5-dioxopentanoate:NADP+ 5-oxidoreductase (EC 1.2.1.26), encoded by AAA278I18_CDS_1148.
Subsystem: Pentose and glucuronate interconversions

- L-Arabinonate → H2O + 2-Dehydro-3-deoxy-L-pentonate in the cytosol_0. L-Arabinonate hydro-lyase (EC 4.2.1.25), encoded by AAA278I18_CDS_1146.
Subsystem: Ascorbate and aldarate metabolism

- 4 H+ [extracellular_0] + Phosphate [cytosol_0] + ADP [cytosol_0] ⇌ ATP [cytosol_0] + 3 H+ [cytosol_0] + H2O [cytosol_0]. ATP synthase (four protons for one ATP) (EC 3.6.3.14), encoded by unknown genes and AAA278I18_CDS_1161 and (AAA278I18_CDS_1166 or AAA278I18_CDS_1165) and AAA278I18_CDS_1158 and AAA278I18_CDS_1159 and AAA278I18_CDS_1160 and unknown gene and AAA278I18_CDS_1157.
Subsystem: ATP biosynthesis

- Sedoheptulose7-phosphate + ATP ⇌ ADP + Sedoheptulose 1,7-bisphosphate in the cytosol_0. ATP:Sedoheptulose 7-phosphate 1-phosphotransferase (EC 2.7.1.11), encoded by AAA278I18_CDS_1554.
Subsystem: sedoheptulose bisphosphate bypass

- ocdca + H+ + ATP + CoA → AMP + PPi + strcoa in the cytosol_0. fatty-acid--CoA ligase (octadecanoate) (EC 6.2.1.3), encoded by AAA278I18_CDS_1328.
- H+ + ATP + Myristic acid + CoA → Myristoyl-CoA + AMP + PPi in the cytosol_0. fatty-acid--CoA ligase (tetradecanoate) (EC 6.2.1.3), encoded by AAA278I18_CDS_1328.
Subsystem: long-chain fatty acid activation

- (S)-3-Hydroxybutyryl-CoA ⇌ Crotonyl-CoA + H2O in the cytosol_0. (S)-3-Hydroxybutanoyl-CoA hydro-lyase (EC 4.2.1.17), encoded by AAA278I18_CDS_1336.
- 2 Acetyl-CoA ⇌ CoA + Acetoacetyl-CoA in the cytosol_0. Acetyl-CoA:acetyl-CoA C-acetyltransferase (EC 2.3.1.16), encoded by AAA278I18_CDS_1317.
Subsystem: Fatty Acid Degradation

- H+ + Ubiquinone-8 + NADH → Ubiquinol-8 + NAD in the cytosol_0. NADH dehydrogenase (ubiquinone-8 ) (EC 1.6.5.3), encoded by AAA278I18_CDS_1647.
- Succinate + Ubiquinone-8 ⇌ Ubiquinol-8 + Fumarate in the cytosol_0. succinate dehydrogenase (irreversible) (EC 1.3.99.1), encoded by (AAA278I18_CDS_1409 and AAA278I18_CDS_1408) or AAA278I18_CDS_1408.
Subsystem: aerobic respiration I (cytochrome c)

- H+ + 5-Carboxy-2-oxohept-3-enedioate → 2-Hydroxyhepta-2,4-dienedioate + CO2 in the cytosol_0. 5-Oxopent-3-ene-1,2,5-tricarboxylate carboxy-lyase (EC 4.1.1.68), encoded by AAA278I18_CDS_1147.
- 2-Hydroxyhepta-2,4-dienedioate → 2-Oxohept-3-enedioate in the cytosol_0. rxn02885 (EC 5.3.3.-), encoded by AAA278I18_CDS_1147.
Subsystem: Tyrosine metabolism

- H+ + H2CO3 ⇌ H2O + CO2 in the cytosol_0. Carbonic acid hydro-lyase (EC 4.2.1.1), encoded by AAA278I18_CDS_1392.
- 2 H+ + Carbamate ⇌ NH3 + CO2 in the cytosol_0. carbamate hydro-lyase (EC 4.2.1.104), encoded by unknown gene.
Subsystem: Nitrogen metabolism

- Ubiquinone-8 + S-Dihydroorotate → Ubiquinol-8 + Orotate in the cytosol_0. dihydoorotic acid dehydrogenase (quinone8) (EC 1.3.3.1), encoded by AAA278I18_CDS_1082 and AAA278I18_CDS_1083.
Subsystem: superpathway of histidine, purine, and pyrimidine biosynthesis

- Sedoheptulose7-phosphate ⇌ D-Glycero-D-manno-heptose7-phosphate in the cytosol_0. sedoheptulose 7-phosphate isomerase (EC 5.-.-.-), encoded by AAA278I18_CDS_1736.
Subsystem: Lipopolysaccharide biosynthesis

- UDP-N-acetylglucosamine + Undecaprenylphosphate ⇌ UMP + Undecaprenyl diphospho N-acetyl-glucosamine in the cytosol_0. UDP-N-acetylglucosamine:undecaprenylphosphate N-acetylglucosamine -1-phosphate transferase (EC 2.7.8.33), encoded by AAA278I18_CDS_1877 or AAA278I18_CDS_1167.
Subsystem: enterobacterial common antigen biosynthesis

- FADH2 + Fumarate → Succinate + FAD in the cytosol_0. Succinate:(acceptor) oxidoreductase (EC 1.3.99.1), encoded by AAA278I18_CDS_1409 and unknown gene and AAA278I18_CDS_1408.
Subsystem: Carbon fixation pathways in prokaryotes

- H2O + PPi → 2 H+ + 2 Phosphate in the cytosol_0. Pyrophosphate phosphohydrolase (EC 3.6.1.1), encoded by AAA278I18_CDS_1851.
Subsystem: (aminomethyl)phosphonate degradation

- NAD + CoA + ACTN ⇌ H+ + NADH + Acetaldehyde + Acetyl-CoA in the cytosol_0. Acetoin dehydrogenase (EC 2.3.1.190), encoded by unknown genes and AAA278I18_CDS_1948 and unknown gene.
Subsystem: acetoin degradation

- ATP + 2 D-Alanine → H+ + Phosphate + Ala-Ala + ADP in the cytosol_0. D-AlanineD-Alanine ligase (ADP-forming) (EC 6.3.2.4), encoded by AAA278I18_CDS_1579.
Subsystem: D-Alanine metabolism

- L-Tryptophan + O2 → N-Formylkynurenine in the cytosol_0. L-tryptophan:oxygen 2,3-oxidoreductase (decyclizing) (EC 1.13.11.11), encoded by AAA278I18_CDS_1421.
Subsystem: Tryptophan metabolism

- L-2-Amino-acetoacetate + H+ → Aminoacetone + CO2 in the cytosol_0. L-2-amino-3-oxobutanoate decarboxylation (spontaneous), encoded by unknown gene.
Subsystem: aminopropanol phosphate biosynthesis II

- 2-Aminoadipate 6-semialdehyde → delta1-Piperideine-6-L-carboxylate + H+ + H2O in the cytosol_0. 2-Aminoadipate 6-semialdehyde (EC 1.4.1.18), encoded by unknown gene.
Subsystem: Tropane, piperidine and pyridine alkaloid biosynthesis

- 2-Oxo-6-aminocaproate → delta1-Piperideine-2-carboxylate + H+ + H2O in the cytosol_0. 6-Amino-2-oxohexanoate cyclation, encoded by unknown gene.
Subsystem: Lysine degradation